Transport in Bacillus thermoamylovorans 1A1
Subsystem of EMBL GEMs Bacillus thermoamylovorans 1A1, a genome-scale metabolic model of Bacillus thermoamylovorans 1A1. It holds 113 reactions and 113 genes.
The model file names no subsystems; reactions are grouped by the subsystem or pathway that their identifiers have in BiGG, VMH, KEGG or MetaCyc, so a group may be only a fragment of its pathway.

- H+ [extracellular space] + 2 Hydroxymethyl phenol [extracellular space] <=> H+ [cytosol] + 2 Hydroxymethyl phenol [cytosol]. 2  hydroxymethyl phenol transport inout via proton symport, no gene assigned.
- H+ [extracellular space] + 2-Phosphoglycolate [extracellular space] <=> 2-Phosphoglycolate [cytosol] + H+ [cytosol]. 2 Phosphoglycolate transport inout via proton symport, no gene assigned.
- 3'-AMP [extracellular space] + H+ [extracellular space] <=> H+ [cytosol] + 3'-AMP [cytosol]. 3  AMP transport inout via proton symport, no gene assigned.
- 3'-cmp [extracellular space] + H+ [extracellular space] <=> H+ [cytosol] + 3'-cmp [cytosol]. 3  CMP transport in via proton symport, no gene assigned.
- 3'-GMP [extracellular space] + H+ [extracellular space] <=> H+ [cytosol] + 3'-GMP [cytosol]. Guanosine 3  phsophate transport inout via proton symport, no gene assigned.
- 3'-UMP [extracellular space] + H+ [extracellular space] <=> H+ [cytosol] + 3'-UMP [cytosol]. 3  UMP transport in via proton symport, no gene assigned.
- 5-Methylthio-D-ribose [extracellular space] + H+ [extracellular space] <=> 5-Methylthio-D-ribose [cytosol] + H+ [cytosol]. 5 Methylthio D ribose transport inout via proton symport, no gene assigned.
- L Arabinitol [extracellular space] <=> L Arabinitol [cytosol]. L arabinitol transport via passive diffusion, no gene assigned.
- Phosphoenolpyruvate [cytosol] + N-Acetyl-D-glucosamine [extracellular space] => N-Acetyl-D-glucosamine 6-phosphate [cytosol] + Pyruvate [cytosol]. N-Acetyl-D-glucosamine transport via PEP:Pyr PTS, encoded by WP_081912246.1.
- Putrescine [cytosol] + Agmatine [periplasm] <=> Agmatine [cytosol] + Putrescine [periplasm]. Agmatine/putrescine antiporter (periplasm), encoded by WP_034770496.1.
- ATP [cytosol] + H2O [cytosol] + L-Alanine [extracellular space] => ADP [cytosol] + L-Alanine [cytosol] + H+ [cytosol] + Phosphate [cytosol]. L-alanine transport via ABC system, encoded by WP_034772119.1 and WP_034772121.1 and WP_034772123.1 and WP_034772124.1 and WP_034772294.1.
- L-Arabinose [extracellular space] + H+ [extracellular space] <=> L-Arabinose [cytosol] + H+ [cytosol]. L-arabinose transport via proton symport, encoded by WP_034768393.1.
- Phosphoenolpyruvate [cytosol] + Arbutin [extracellular space] => Arbutin 6-phosphate [cytosol] + Pyruvate [cytosol]. Arbutin transport via PEPPyr PTS, encoded by WP_034767942.1 and WP_034767944.1 and WP_034772753.1.
- L-Aspartate [extracellular space] + H+ [extracellular space] <=> L-Aspartate [cytosol] + H+ [cytosol]. L aspartate reversible transport via proton symport, encoded by WP_034773080.1.
- Beta-Alanine [extracellular space] + H+ [extracellular space] => Beta-Alanine [cytosol] + H+ [cytosol]. Beta Alanine transport in via proton symport, encoded by WP_072012634.1.
- R R 2 3 Butanediol [cytosol] <=> R R 2 3 Butanediol [extracellular space]. R R  butanediol transport, no gene assigned.
- ATP [cytosol] + H2O [cytosol] + Butanesulfonate [extracellular space] => ADP [cytosol] + H+ [cytosol] + Phosphate [cytosol] + Butanesulfonate [cytosol]. Butanesulfonate transport via ABC system, no gene assigned.
- ATP [cytosol] + Calcium [cytosol] + H2O [cytosol] => ADP [cytosol] + H+ [cytosol] + Phosphate [cytosol] + Calcium [extracellular space]. Calcium efflux  via ABC system (EC 3.6.3, 3.6.3.8), encoded by WP_034769673.1.
- ATP [cytosol] + Cadmium [cytosol] + H2O [cytosol] => ADP [cytosol] + H+ [cytosol] + Phosphate [cytosol] + Cadmium [extracellular space]. Cadmium transport out via ABC system (EC 3.6.3.46), encoded by WP_034767408.1 or WP_081912265.1.
- Cadmium [cytosol] + H+ [extracellular space] + Potassium [extracellular space] => H+ [cytosol] + Potassium [cytosol] + Cadmium [extracellular space]. Cadminum transport out via antiport, encoded by WP_034769912.1.
- Phosphoenolpyruvate [cytosol] + Cellobiose [extracellular space] => Pyruvate [periplasm] + 6pgg c [cytosol]. Cellobiose transport via PEP:Pyr PTS, encoded by WP_034772377.1.
- ATP [cytosol] + H2O [cytosol] + Choline [extracellular space] => ADP [cytosol] + Choline [cytosol] + H+ [cytosol] + Phosphate [cytosol]. Choline transport via ABC system, encoded by WP_034767288.1 and WP_034767290.1.
- Citrate [extracellular space] + H+ [extracellular space] + Nickel [extracellular space] => Citrate [cytosol] + H+ [cytosol] + Nickel [cytosol]. Citrate transport in via Ni complex, no gene assigned.
- ATP [cytosol] + H2O [cytosol] + Co2+ [extracellular space] => ADP [cytosol] + Co2+ [cytosol] + H+ [cytosol] + Phosphate [cytosol]. Cobalt transport via ABC system, encoded by (WP_034772890.1 and WP_034772892.1) or (WP_034767082.1 and WP_034767084.1 and WP_034769925.1).
- ATP [cytosol] + H2O [cytosol] + L-Carnitine [extracellular space] => ADP [cytosol] + L-Carnitine [cytosol] + H+ [cytosol] + Phosphate [cytosol]. L-carnitine transport via ABC system, encoded by WP_034767288.1 and WP_034767290.1.
- ATP [cytosol] + Cu2+ [cytosol] + H2O [cytosol] => ADP [cytosol] + H+ [cytosol] + Phosphate [cytosol] + Cu2+ [extracellular space]. Copper export via ATPase (EC 3.6.3.4), encoded by WP_034767408.1 or WP_034767410.1 or WP_034772528.1.
- H+ [extracellular space] + Diacetyl [cytosol] => H+ [cytosol] + Diacetyl [extracellular space]. Diacetyl transport out via proton antiport, no gene assigned.
- D-Alanine [extracellular space] + H+ [extracellular space] <=> D-Alanine [cytosol] + H+ [cytosol]. D-alanine transport via proton symport, encoded by WP_034767297.1 or WP_034768671.1.
- H+ [extracellular space] + Dextrin [extracellular space] => H+ [cytosol] + Dextrin [cytosol]. Dextrin transport in via proton symport, no gene assigned.
- ATP [cytosol] + H2O [cytosol] + Cys-Gly [extracellular space] => ADP [cytosol] + Cys-Gly [cytosol] + H+ [cytosol] + Phosphate [cytosol]. Dipeptide transport via ABC system  cgly, encoded by WP_034770376.1 and WP_034773496.1 and WP_034773499.1 and WP_034773501.1.
- H+ [extracellular space] + D-Serine [extracellular space] <=> H+ [cytosol] + D-Serine [cytosol]. D-serine transport via proton symport, encoded by WP_034767297.1.
- ATP [cytosol] + H2O [cytosol] + Ethanesulfonate [extracellular space] => ADP [cytosol] + H+ [cytosol] + Phosphate [cytosol] + Ethanesulfonate [cytosol]. Ethanesulfonate transport via ABC system, no gene assigned.
- ATP [cytosol] + H2O [cytosol] + Fe2+ [extracellular space] => ADP [cytosol] + Fe2+ [cytosol] + H+ [cytosol] + Phosphate [cytosol]. Iron (II) transport via ABC system, encoded by WP_034771378.1 or WP_081912267.1.
- Fe3+ [extracellular space] => Fe3+ [cytosol]. Ferric iron uptake, plasma membrane, no gene assigned.
- Phosphoenolpyruvate [cytosol] + D-Fructose [extracellular space] => D-Fructose 1-phosphate [cytosol] + Pyruvate [cytosol]. D-fructose transport via PEP:Pyr PTS, encoded by WP_034769259.1 or WP_034773074.1 or (WP_034767942.1 and WP_034767944.1 and WP_034769259.1).
- D-Galactose [extracellular space] + H+ [extracellular space] => D-Galactose [cytosol] + H+ [cytosol]. D galactose transport in via proton symport, encoded by WP_034768393.1.
- Phosphoenolpyruvate [cytosol] + Galactitol [extracellular space] => Galactitol 1-phosphate [cytosol] + Pyruvate [cytosol]. Galactitol transport via PEP:Pyr PTS, encoded by WP_034768796.1 and WP_034768797.1 and WP_081912279.1.
- D-Galacturonate [extracellular space] + H+ [extracellular space] <=> D-Galacturonate [cytosol] + H+ [cytosol]. D-galacturonate transport via proton symport, reversible, encoded by WP_034770166.1.
- Phosphoenolpyruvate [cytosol] + D-Glucosamine [extracellular space] => D-Glucosamine 6-phosphate [cytosol] + Pyruvate [cytosol]. D-glucosamine transport via PEP:Pyr PTS, encoded by WP_034767688.1 and WP_034767942.1 and WP_034767944.1.
- H+ [extracellular space] + D Gluconate [extracellular space] => H+ [cytosol] + D Gluconate [cytosol]. D gluconate transport via proton symport, encoded by WP_034768832.1.
- D-Gluconate [extracellular space] + H+ [extracellular space] <=> D-Gluconate [cytosol] + H+ [cytosol]. D-gluconate transport via proton symport, reversible, encoded by WP_034768832.1.
- Phosphoenolpyruvate [cytosol] + D-Glucose [extracellular space] => D-Glucose 6-phosphate [cytosol] + Pyruvate [cytosol]. D-glucose transport via PEP:Pyr PTS, encoded by (WP_034767940.1 and WP_034773060.1) or (WP_034767693.1 and WP_034767940.1 and WP_034773060.1) or (WP_034767940.1 and WP_034767942.1 and WP_034767944.1).
- D-Glucuronate [extracellular space] + H+ [extracellular space] <=> D-Glucuronate [cytosol] + H+ [cytosol]. D-glucuronate transport via proton symport, reversible, encoded by WP_034770166.1.
- ATP [cytosol] + H2O [cytosol] + L-Glutamate [extracellular space] => ADP [cytosol] + L-Glutamate [cytosol] + H+ [cytosol] + Phosphate [cytosol]. L-glutamate transport via ABC system (EC 3.6.3.21), encoded by WP_034771442.1 and WP_034771445.1.
- L-Glutamate [extracellular space] + H+ [extracellular space] <=> L-Glutamate [cytosol] + H+ [cytosol]. L glutamate transport via proton symport  reversible, encoded by WP_034773080.1.
- ATP [cytosol] + H2O [cytosol] + Beta-1,3/1,4-glucan (Barley, n=6, Glc beta1->3,4 Glc) [extracellular space] => ADP [cytosol] + H+ [cytosol] + Phosphate [cytosol] + Beta-1,3/1,4-glucan (Barley, n=6, Glc beta1->3,4 Glc) [cytosol]. Glucan transport via ATP transporter, no gene assigned.
- ATP [cytosol] + H2O [cytosol] + Beta-1,3/1,4-glucan (Barley, n=4, Glc beta1->3,4 Glc) [extracellular space] => ADP [cytosol] + H+ [cytosol] + Phosphate [cytosol] + Beta-1,3/1,4-glucan (Barley, n=4, Glc beta1->3,4 Glc) [cytosol]. Glucan transport via ATP transporter, no gene assigned.
- L-Glutamate [extracellular space] + Sodium [extracellular space] => L-Glutamate [cytosol] + Sodium [cytosol]. Na+/glutamate symport, encoded by WP_034773080.1 or WP_034773405.1.
- Glycerol 3-phosphate [extracellular space] + H+ [extracellular space] => Glycerol 3-phosphate [cytosol] + H+ [cytosol]. Glycerol 3 phosphate transport in via proton symport, encoded by WP_034766949.1.
- ATP [cytosol] + H2O [cytosol] + Glycine betaine [extracellular space] => ADP [cytosol] + Glycine betaine [cytosol] + H+ [cytosol] + Phosphate [cytosol]. Glycine betaine transport via ABC system, encoded by WP_034767288.1 and WP_034767290.1.
- Glycine betaine [extracellular space] + H+ [extracellular space] <=> Glycine betaine [cytosol] + H+ [cytosol]. Glycine betaine transport via proton symport, reversible, no gene assigned.
- ATP [cytosol] + H2O [cytosol] + Glycerol 3-phosphate [extracellular space] => ADP [cytosol] + Glycerol 3-phosphate [cytosol] + H+ [cytosol] + Phosphate [cytosol]. Sn-Glycerol 3-phosphate transport via ABC system (EC 3.6.3.20), encoded by WP_034767862.1 and WP_034767864.1 and WP_072012631.1.
- Phosphate [cytosol] + Glycerol 3-phosphate [extracellular space] => Glycerol 3-phosphate [cytosol] + Phosphate [extracellular space]. Glycerol-3-phosphate : phosphate antiporter, encoded by WP_034766949.1.
- H+ [periplasm] + Hexadecanoate (n-C16:0) [periplasm] => H+ [cytosol] + Hexadecanoate (n-C16:0) [cytosol]. Hexadecanoate transport via proton symport, encoded by WP_034773215.1.
- ATP [cytosol] + H2O [cytosol] + Hexanesulfonate [extracellular space] => ADP [cytosol] + H+ [cytosol] + Phosphate [cytosol] + Hexanesulfonate [cytosol]. Hexanesulfonate transport via ABC system, no gene assigned.
- H+ [extracellular space] + L-Histidine [extracellular space] <=> H+ [cytosol] + L-Histidine [cytosol]. L histidine reversible transport via proton symport, encoded by WP_072012634.1.
- H+ [extracellular space] + Hydroquinone [extracellular space] <=> H+ [cytosol] + Hydroquinone [cytosol]. Hydroquinone transport inout via proton symport, no gene assigned.
- ATP [cytosol] + H2O [cytosol] + L-Isoleucine [extracellular space] => ADP [cytosol] + H+ [cytosol] + L-Isoleucine [cytosol] + Phosphate [cytosol]. L-isoleucine transport via ABC system, encoded by WP_034772119.1 and WP_034772121.1 and WP_034772123.1 and WP_034772124.1 and WP_034772294.1.
- H+ [extracellular space] + L-Isoleucine [extracellular space] <=> H+ [cytosol] + L-Isoleucine [cytosol]. L isoleucine reversible transport via proton symport, encoded by WP_034769219.1.
- ATP [cytosol] + H2O [cytosol] + Isethionate [extracellular space] => ADP [cytosol] + H+ [cytosol] + Phosphate [cytosol] + Isethionate [cytosol]. Isethionate transport via ABC system, no gene assigned.
- Potassium [extracellular space] => Potassium [cytosol]. Potassium transport via uniport (facilitated diffusion), encoded by WP_034772019.1.
- ATP [cytosol] + H2O [cytosol] + Lactose [extracellular space] => ADP [cytosol] + H+ [cytosol] + Lactose [cytosol] + Phosphate [cytosol]. Lactose transport via ABC system (import), encoded by WP_034767664.1 and WP_034767713.1 and WP_051988966.1.
- ATP [cytosol] + H2O [cytosol] + L-Leucine [extracellular space] => ADP [cytosol] + H+ [cytosol] + L-Leucine [cytosol] + Phosphate [cytosol]. L-leucine transport via ABC system, encoded by WP_034772119.1 and WP_034772121.1 and WP_034772123.1 and WP_034772124.1 and WP_034772294.1.
- H+ [extracellular space] + L-Leucine [extracellular space] <=> H+ [cytosol] + L-Leucine [cytosol]. L leucine reversible transport via proton symport, encoded by WP_034769219.1.
- ATP [cytosol] + H2O [cytosol] + Laminaribiose [extracellular space] => ADP [cytosol] + H+ [cytosol] + Phosphate [cytosol] + Laminaribiose [cytosol]. Laminoribiose transport via ABC-transporter, no gene assigned.
- H+ [extracellular space] + D-Malate [extracellular space] => H+ [cytosol] + D-Malate [cytosol]. D malate transport in via proton symport, no gene assigned.
- L-Lactate [cytosol] + Sodium [cytosol] + 2 H+ [extracellular space] + L-Malate [extracellular space] => 2 H+ [cytosol] + L-Malate [cytosol] + L-Lactate [extracellular space] + Sodium [extracellular space]. Malate HNa lactate antiporter, encoded by WP_034772714.1.
- ATP [cytosol] + H2O [cytosol] + Maltose [extracellular space] => ADP [cytosol] + H+ [cytosol] + Maltose [cytosol] + Phosphate [cytosol]. Maltose transport via ABC system (EC 3.6.3.19), encoded by (WP_033826347.1 and WP_034766934.1 and WP_034766936.1) or (WP_034767749.1 and WP_034767750.1 and WP_034767751.1).
- ATP [cytosol] + H2O [cytosol] + Maltoheptaose [extracellular space] => ADP [cytosol] + H+ [cytosol] + Maltoheptaose [cytosol] + Phosphate [cytosol]. MALTHPabc, no gene assigned.
- Phosphoenolpyruvate [cytosol] + D-Mannose [extracellular space] => D-Mannose 6-phosphate [cytosol] + Pyruvate [cytosol]. D-mannose transport via PEP:Pyr PTS, encoded by WP_034773074.1 or (WP_034767942.1 and WP_034767944.1 and WP_034773075.1).
- ATP [cytosol] + H2O [cytosol] + L-Methionine [extracellular space] => ADP [cytosol] + H+ [cytosol] + L-Methionine [cytosol] + Phosphate [cytosol]. L-methionine transport via ABC system, encoded by (WP_034772155.1 and WP_034772165.1 and WP_034772167.1) or (WP_034772720.1 and WP_034772722.1 and WP_034772724.1).
- ATP [cytosol] + H2O [cytosol] + L Methionine S oxide [extracellular space] => ADP [cytosol] + H+ [cytosol] + Phosphate [cytosol] + L Methionine S oxide [cytosol]. L methionine S oxide transport via ABC system, encoded by WP_034772155.1 and WP_034772165.1 and WP_034772167.1.
- ATP [cytosol] + H2O [cytosol] + L methionine R oxide [extracellular space] => ADP [cytosol] + H+ [cytosol] + Phosphate [cytosol] + L methionine R oxide [cytosol]. L methionine R oxide transport via ABC system, encoded by WP_034772155.1 and WP_034772165.1 and WP_034772167.1.
- ATP [cytosol] + H2O [cytosol] + Magnesium [extracellular space] => ADP [cytosol] + H+ [cytosol] + Magnesium [cytosol] + Phosphate [cytosol]. Magnesium transport via ABC system (EC 3.6.3.2), encoded by WP_034767342.1.
- Magnesium [extracellular space] => Magnesium [cytosol]. Magnesium transport in/out via permease (no H+), encoded by WP_034767787.1 or WP_034772599.1.
- ATP [cytosol] + H2O [cytosol] + Mn2+ [extracellular space] => ADP [cytosol] + H+ [cytosol] + Mn2+ [cytosol] + Phosphate [cytosol]. Manganese transport via ABC system (EC 3.6.3.35), encoded by WP_034771905.1 or (WP_034771081.1 and WP_034771082.1) or (WP_034767358.1 and WP_034767360.1 and WP_034767363.1 and WP_034767365.1).
- H+ [extracellular space] + Mn2+ [extracellular space] => H+ [cytosol] + Mn2+ [cytosol]. Manganese transport in via proton symport, encoded by WP_034767113.1 or WP_034773050.1.
- H+ [periplasm] + Ammonium [periplasm] => H+ [cytosol] + Ammonium [cytosol]. Ammonia ireversible transport (periplasm), encoded by WP_034768276.1.
- H+ [periplasm] + Undecaprenyl diphosphate galactose-rhamnose-mannose-abequose-acetyl [cytosol] => H+ [cytosol] + Undecaprenyl diphosphate galactose-rhamnose-mannose-abequose-acetyl [periplasm]. O-antigen unit (O5) translocase, no gene assigned.
- Undecaprenyl diphosphate galactose-rhamnose-mannose-abequose-acetyl [periplasm] => Undecaprenyl diphosphate galactose-rhamnose-mannose-abequose-acetyl [extracellular space]. O-antigen unit (O5) translocase, no gene assigned.
- H+ [periplasm] + Octadecanoate (n-C18:0) [periplasm] => H+ [cytosol] + Octadecanoate (n-C18:0) [cytosol]. Octadecanoate transport via proton symport, no gene assigned.
- H+ [periplasm] + Octadecenoate (n-C18:1) [periplasm] => H+ [cytosol] + Octadecenoate (n-C18:1) [cytosol]. Octadecenoate transport via proton symport, no gene assigned.
- H+ [extracellular space] + L Ornithine [extracellular space] => H+ [cytosol] + L Ornithine [cytosol]. Ornithine transport in via proton symport, encoded by WP_034768872.1.
- H+ [extracellular space] + L-Phenylalanine [extracellular space] <=> H+ [cytosol] + L-Phenylalanine [cytosol]. L phenylalanine reversible transport via proton symport, encoded by WP_072012634.1.
- ATP [cytosol] + H2O [cytosol] + Phosphate [extracellular space] => ADP [cytosol] + H+ [cytosol] + 2 Phosphate [cytosol]. Phosphate transport via ABC system (EC 3.6.3.27), encoded by WP_034768901.1 or (WP_034768648.1 and WP_034768650.1 and WP_034768651.1 and WP_051989007.1) or (WP_034768897.1 and WP_034768899.1 and WP_034768900.1 and WP_034768901.1).
- 3 Sodium [extracellular space] + Phosphate [extracellular space] => 3 Sodium [cytosol] + Phosphate [cytosol]. Phosphate transport in/out via three Na+ symporter, encoded by WP_034771151.1.
- ATP [cytosol] + H2O [cytosol] + L-Proline [extracellular space] => ADP [cytosol] + H+ [cytosol] + Phosphate [cytosol] + L-Proline [cytosol]. L-proline transport via ABC system, encoded by WP_034767288.1 and WP_034767290.1.
- ATP [cytosol] + H2O [cytosol] + D-Ribose [cytosol] => ADP [cytosol] + H+ [cytosol] + Phosphate [cytosol] + D-Ribose [extracellular space]. D ribose transport out via ABC system, no gene assigned.
- H+ [extracellular space] + Riboflavin [extracellular space] => H+ [cytosol] + Riboflavin [cytosol]. Riboflavin transport in via proton symport, encoded by WP_034770713.1.
- Phosphoenolpyruvate [cytosol] + Salicin [extracellular space] => Pyruvate [cytosol] + Salicin 6-phosphate [cytosol]. Salicin transport via PEP:Pyr PTS, encoded by WP_034767942.1 and WP_034767944.1 and WP_034772753.1.
- H+ [extracellular space] + L-Serine [extracellular space] <=> H+ [cytosol] + L-Serine [cytosol]. L serine reversible transport via proton symport, encoded by WP_034767297.1 or WP_034772968.1.
- ATP [cytosol] + H2O [cytosol] + Spermidine [extracellular space] => ADP [cytosol] + H+ [cytosol] + Phosphate [cytosol] + Spermidine [cytosol]. Spermidine transport via ABC system (EC 3.6.3.31), encoded by WP_034767559.1 and WP_034767561.1 and WP_034767564.1 and WP_034767566.1.
- Sulfur [extracellular space] <=> Sulfur [cytosol]. Sulfur diffusion, spontaneous (no gene).
- Phosphoenolpyruvate [cytosol] + Sucrose [extracellular space] => Pyruvate [cytosol] + Sucrose 6-phosphate [cytosol]. Sucrose transport via PEP:Pyr PTS, encoded by WP_034767942.1 and WP_034767944.1 and WP_034772849.1.
- ATP [cytosol] + H2O [cytosol] + Sulfoacetate [extracellular space] => ADP [cytosol] + H+ [cytosol] + Phosphate [cytosol] + Sulfoacetate [cytosol]. Sulfoacetate transport via ABC system, no gene assigned.
- Succinate [cytosol] + L-tartrate [extracellular space] <=> L-tartrate [cytosol] + Succinate [extracellular space]. Tartrate/succinate antiporter, no gene assigned.
- H+ [extracellular space] + L-Threonine [extracellular space] <=> H+ [cytosol] + L-Threonine [cytosol]. L threonine reversible transport via proton symport, encoded by WP_034768310.1.
- Phosphoenolpyruvate [cytosol] + Trehalose [extracellular space] => Pyruvate [cytosol] + Alpha,alpha'-Trehalose 6-phosphate [cytosol]. Trehalose transport via PEP:Pyr PTS (EC 2.7.1.69), encoded by WP_034767942.1 and WP_034767944.1 and WP_081912231.1.
- H+ [extracellular space] + L-Tryptophan [extracellular space] <=> H+ [cytosol] + L-Tryptophan [cytosol]. L tryptophan reversible transport via proton symport, encoded by WP_034769046.1 or WP_072012634.1.
- H+ [extracellular space] + L-Tyrosine [extracellular space] <=> H+ [cytosol] + L-Tyrosine [cytosol]. L tyrosine reversible transport via proton symport, encoded by WP_072012634.1.
- H+ [extracellular space] + Uracil [extracellular space] => H+ [cytosol] + Uracil [cytosol]. Uracil transport in via proton symport, encoded by WP_034773433.1.
- H+ [extracellular space] + Urate [extracellular space] <=> H+ [cytosol] + Urate [cytosol]. Urate permease, encoded by WP_034770560.1.
- ATP [cytosol] + H2O [cytosol] + L-Valine [extracellular space] => ADP [cytosol] + H+ [cytosol] + Phosphate [cytosol] + L-Valine [cytosol]. L-valine transport via ABC system, encoded by WP_034772119.1 and WP_034772121.1 and WP_034772123.1 and WP_034772124.1 and WP_034772294.1.
- H+ [extracellular space] + L-Valine [extracellular space] <=> H+ [cytosol] + L-Valine [cytosol]. L valine reversible transport via proton symport, encoded by WP_034769219.1.
- H+ [extracellular space] + Xanthine [extracellular space] => H+ [cytosol] + Xanthine [cytosol]. Xanthine transport in via proton symport, encoded by WP_034770560.1.
- ATP [cytosol] + H2O [cytosol] + Xylotriose [extracellular space] => ADP [cytosol] + H+ [cytosol] + Phosphate [cytosol] + Xylotriose [cytosol]. Xylotriose ABC transport, no gene assigned.
- ATP [cytosol] + H2O [cytosol] + D-Xylose [extracellular space] => ADP [cytosol] + H+ [cytosol] + Phosphate [cytosol] + D-Xylose [cytosol]. D-xylose transport via ABC system, encoded by WP_034767656.1 and WP_034767657.1 and WP_034767661.1.
- ATP [cytosol] + H2O [cytosol] + Xylobiose [extracellular space] => ADP [cytosol] + H+ [cytosol] + Phosphate [cytosol] + Xylobiose [cytosol]. Xylobiose ABC transport, no gene assigned.
- H+ [extracellular space] + D-Xylose [extracellular space] => H+ [cytosol] + D-Xylose [cytosol]. D-xylose transport in via proton symport, encoded by WP_034768393.1.
- H+ [extracellular space] + Nitrite [extracellular space] <=> H+ [cytosol] + Nitrite [cytosol]. Nitrite transport in via proton symport, reversible, encoded by WP_034772504.1.
- Nitrite [cytosol] + H+ [extracellular space] => H+ [cytosol] + Nitrite [extracellular space]. Nitrite transport out via proton antiport, encoded by WP_034767465.1 or WP_034772504.1.
- Zinc [cytosol] + H+ [extracellular space] + Potassium [extracellular space] => H+ [cytosol] + Potassium [cytosol] + Zinc [extracellular space]. Zinc transport out via antiport, encoded by WP_034769912.1.
- ATP [cytosol] + H2O [cytosol] + Zinc [extracellular space] => ADP [cytosol] + H+ [cytosol] + Phosphate [cytosol] + Zinc [cytosol]. Zinc transport via ABC system (EC 3.6.3.5), encoded by WP_034771905.1 or (WP_034771081.1 and WP_034771082.1).